# Degradation of aromatic compounds - Synechococcus elongatus PCC6301
KEGG pathway syc01220
Organism: Synechococcus elongatus PCC6301 (Prokaryotes > Bacteria > Cyanobacteriota > Synechococcus)
Projected from a reference pathway through KEGG orthologs, so not all of it need apply to this organism.
Class: Pathway map

Reactions
* Phenol => 4-Hydroxybenzoate. 4-Hydroxybenzoate <=> Phenol + CO2 (R01238, EC 4.1.1.61). Catalysed by flavin prenyltransferase: ubiX (syc2185_d).
* 1-Hydroxymethylnaphthalene => 1-Naphthaldehyde. 1-Hydroxymethylnaphthalene + NAD+ <=> 1-Naphthaldehyde + NADH + H+ (R06917, EC 1.1.1.1). Catalysed by S-(hydroxymethyl)glutathione dehydrogenase / alcohol dehydrogenase: syc1059_d.
* (2-Naphthyl)methanol => 2-Naphthaldehyde. (2-Naphthyl)methanol + NAD+ <=> 2-Naphthaldehyde + NADH + H+ (R06927, EC 1.1.1.1). Catalysed by S-(hydroxymethyl)glutathione dehydrogenase / alcohol dehydrogenase: syc1059_d.
